A KEGG organism pathway
Organism: Streptomyces sp. Sge12 (Prokaryotes > Bacteria > Actinomycetota > Streptomyces)
Genes are placed on KEGG's reference pathway by orthology. The organism may not use every step.
Only part of this genome's gene assignments is listed here.

[Genes]
B6R96_11120: DNA ligase (NAD(+)) LigA [K01972; EC 6.5.1.2]
B6R96_08350: 3'-5' exonuclease [K02342; EC 2.7.7.7]

Name of this pathway: Mismatch repair - Streptomyces sp. Sge12
KEGG pathway stsg03430
Class: Genetic Information Processing > Replication and repair
